Glycerophospholipid metabolism in Streptococcus pneumoniae GA41688
Subsystem of AGORA2 Streptococcus pneumoniae GA41688, a genome-scale metabolic model of Streptococcus pneumoniae GA41688, version 2.01. It holds 123 reactions and 15 genes.

1. 14-methyl-hexa-decanoyl-ACP[acyl-carrier-protein] transferase (AIHPDCOATA), EC 2.3.1.180
   14-methyl-hexa-decanoyl-ACP + CoA ⇌ acyl carrier protein + fa12coa,Anteiso-C17:0 CoA Anteisoheptadecanoyl-CoA  (cytosol)
   Genes: SPAR74_RS05330
   MetaNetX MNXR53361

2. 2-methylbutanoyl-CoA[acyl-carrier-protein] transferase (2MBCOATA), EC 2.3.1.180
   2-methylbutanoyl-CoA(4-) + acyl carrier protein ⇌ 2-methylbutanoyl-ACP,2-methylbutyryl-ACP + CoA  (cytosol)
   Genes: SPAR74_RS05330
   MetaNetX MNXR53357

3. 12-methyl-tetra-decanoyl-ACP[acyl-carrier-protein] transferase (AIPDCOATA), EC 2.3.1.180
   12-methyl-tetra-decanoyl-ACP + CoA ⇌ acyl carrier protein + fa4coa,Anteiso-C15:0 CoA Anteisopentadecanoyl-CoA  (cytosol)
   Genes: SPAR74_RS05330
   MetaNetX MNXR53360

4. 2-methylpropionyl-CoA[acyl-carrier-protein] transferase (IBCOATA), EC 2.3.1.180
   acyl carrier protein + isobutyryl-CoA(4-) ⇌ 2-methylpropionyl-ACP,isobutyryl-ACP + CoA  (cytosol)
   Genes: SPAR74_RS05330
   MetaNetX MNXR53359

5. 14-methyl-pentadecanoyl-ACP[acyl-carrier-protein] transferase (IHDCOATA), EC 2.3.1.180
   14-methyl-pentadecanoyl-ACP + CoA ⇌ acyl carrier protein + fa6coa,Iso-C16:0 CoA Isohexadecanoyl-CoA  (cytosol)
   Genes: SPAR74_RS05330
   MetaNetX MNXR53365

6. 15-methyl-hexa-decanoyl-ACP[acyl-carrier-protein] transferase (IHPDCOATA), EC 2.3.1.180
   15-methyl-hexa-decanoyl-ACP + CoA ⇌ acyl carrier protein + fa11coa, Iso-C17:0 CoA Isoheptadecanoyl-CoA  (cytosol)
   Genes: SPAR74_RS05330
   MetaNetX MNXR53363

7. 13-methyl-tetra-decanoyl-ACP[acyl-carrier-protein] transferase (IPDCOATA), EC 2.3.1.180
   13-methyl-tetra-decanoyl-ACP + CoA ⇌ acyl carrier protein + fa3coa,Iso-C15:0 CoA Isopentadecanoyl-CoA  (cytosol)
   Genes: SPAR74_RS05330
   MetaNetX MNXR53362

8. 12-methyl-tridecanoyl-ACP[acyl-carrier-protein] transferase (ITDCOATA), EC 2.3.1.180
   12-methyl-tridecanoyl-ACP + CoA ⇌ acyl carrier protein + fa1coa,Iso-C14:0 CoA Isotetradecanoyl-CoA  (cytosol)
   Genes: SPAR74_RS05330
   MetaNetX MNXR53364

9. 3-methylbutanoyl-CoA[acyl-carrier-protein] transferase (IVCOATA), EC 2.3.1.180
   acyl carrier protein + Isovaleryl-CoA ⇌ 3-methylbutanoyl-ACP,isovaleryl-ACP + CoA  (cytosol)
   Genes: SPAR74_RS05330
   MetaNetX MNXR53358

10. hexadecanoyl-ACP[acyl-carrier-protein] transferase (PMTCOATA), EC 2.3.1.180
   CoA + Palmitoyl-ACP (n-C16:0ACP) ⇌ acyl carrier protein + Palmitoyl-CoA (n-C16:0CoA)  (cytosol)
   Genes: SPAR74_RS05330
   MetaNetX MNXR78083

11. stearyl-ACP[acyl-carrier-protein] transferase (STCOATA), EC 2.3.1.180
   CoA + Octadecanoyl-ACP (n-C18:0ACP) ⇌ acyl carrier protein + Stearoyl-CoA (n-C18:0CoA)  (cytosol)
   Genes: SPAR74_RS05330
   MetaNetX MNXR53368

12. tetradecanoyl-ACP[acyl-carrier-protein] transferase (TDCOATA), EC 2.3.1.180
   CoA + Myristoyl-ACP (n-C14:0ACP) ⇌ acyl carrier protein + Tetradecanoyl-CoA (n-C14:0CoA)  (cytosol)
   Genes: SPAR74_RS05330
   MetaNetX MNXR53366

13. myristoyl-1-acylglycerol-3-phosphate O-acyltransferase (ACOAAGPAT140), EC 2.3.1.51
   1-tetradecanoyl-sn-glycerol 3-phosphate + Tetradecanoyl-CoA (n-C14:0CoA) → CoA + 1,2-ditetradecanoyl-sn-glycerol 3-phosphate  (cytosol)
   Genes: SPAR74_RS10935
   MetaNetX MNXR94333

14. CDP-diacylglycerol synthetase (n-C14:0) (DASYN140), EC 2.7.7.41
   CTP + H+ + 1,2-ditetradecanoyl-sn-glycerol 3-phosphate → CDP-1,2-ditetradecanoylglycerol + Diphosphate  (cytosol)
   Genes: SPAR74_RS04645
   MetaNetX MNXR82152

15. Phosphatidylglycerol synthase (n-C14:0) (PGSA140), EC 2.7.8.5
   CDP-1,2-ditetradecanoylglycerol + Glycerol 3-phosphate → CMP + H+ + Phosphatidylglycerophosphate (ditetradecanoyl, n-C14:0)  (cytosol)
   Genes: SPAR74_RS14070
   MetaNetX MNXR69693

16. phosphatidylglycerol phosphate phosphatase (n-C14:0) (PGPP140), EC 3.1.3.27
   H2O + Phosphatidylglycerophosphate (ditetradecanoyl, n-C14:0) → Phosphatidylglycerol (ditetradecanoyl, n-C14:0) + phosphate  (cytosol)
   Genes: SPAR74_RS12455
   MetaNetX MNXR94243

17. myristoyl-cardiolipin synthase (CLPNS140), EC 2.7.8.-
   2 Phosphatidylglycerol (ditetradecanoyl, n-C14:0) ⇌ cardiolipin (tetratetradecanoyl, n-C14:0) + Glycerol  (cytosol)
   Genes: SPAR74_RS04340
   MetaNetX MNXR94338

18. palmitoyl-cardiolipin synthase (CLPNS160), EC 2.7.8.-
   2 Phosphatidylglycerol (dihexadecanoyl, n-C16:0) ⇌ cardiolipin (tetrahexadecanoyl, n-C16:0) + Glycerol  (cytosol)
   Genes: SPAR74_RS04340
   MetaNetX MNXR80553

19. stearoyl-cardiolipin synthase (CLPNS180), EC 2.7.8.-
   2 Phosphatidylglycerol (dioctadecanoyl, n-C18:0) ⇌ cardiolipin (tetraoctadecanoyl, n-C18:0) + Glycerol  (cytosol)
   Genes: SPAR74_RS04340
   MetaNetX MNXR80555

20. anteisopentadecanoyl-cardiolipin synthase (CLPNSAI15), EC 2.7.8.-
   2 Phosphatidylglycerol (12-methyl-tetradecanoyl, anteiso-C15) ⇌ cardiolipin (12-methyl-tetradecanoyl, anteiso-C15) + Glycerol  (cytosol)
   Genes: SPAR74_RS04340
   MetaNetX MNXR80560

21. anteisoheptadecanoyl-cardiolipin synthase (CLPNSAI17), EC 2.7.8.-
   2 Phosphatidylglycerol (14-methyl-hexadecanoyl, anteiso-C17) ⇌ cardiolipin (14-methyl-hexadecanoyl, anteiso-C17) + Glycerol  (cytosol)
   Genes: SPAR74_RS04340
   MetaNetX MNXR80557

22. isotetradecanoyl-cardiolipin synthase (CLPNSI14), EC 2.7.8.-
   2 Phosphatidylglycerol (12-methyltridecanoyl, iso-C14) ⇌ cardiolipin (12-methyl-tridecanoyl, iso-C14) + Glycerol  (cytosol)
   Genes: SPAR74_RS04340
   MetaNetX MNXR80558

23. isopentadecanoyl-cardiolipin synthase (CLPNSI15), EC 2.7.8.-
   2 Phosphatidylglycerol (13-methyltetradecanoyl, iso-C15) ⇌ cardiolipin (13-methyl-tetradecanoyl, iso-C15) + Glycerol  (cytosol)
   Genes: SPAR74_RS04340
   MetaNetX MNXR80559

24. isohexadecanoyl-cardiolipin synthase (CLPNSI16), EC 2.7.8.-
   2 Phosphatidylglycerol (14-methylpentadecanoyl, iso-C16) ⇌ cardiolipin (14-methyl-pentadecanoyl, iso-C16) + Glycerol  (cytosol)
   Genes: SPAR74_RS04340
   MetaNetX MNXR80561

25. isoheptadecanoyl-cardiolipin synthase (CLPNSI17), EC 2.7.8.-
   2 Phosphatidylglycerol (15-methyl-hexadecanoyl, iso-C17) ⇌ cardiolipin (15-methyl-hexadecanoyl, iso-C17) + Glycerol  (cytosol)
   Genes: SPAR74_RS04340
   MetaNetX MNXR80556

26. Glycerol dehydrogenase (GLYCDx), EC 1.1.1.6
   Glycerol + NAD+ → glycerone + H+ + NADH  (cytosol)
   Genes: SPAR74_RS04610
   MetaNetX MNXR69172

27. Glycerol Kinase (GLYK), EC 2.7.1.30
   ATP + Glycerol → ADP + Glycerol 3-phosphate + H+  (cytosol)
   Genes: SPAR74_RS13885
   Rhea 21647; KEGG R00847; MetaNetX MNXR100348

28. glycerol-3-phosphate acyltransferase (C12:0) (G3PAT120), EC 2.3.1.15
   Dodecanoyl-ACP (n-C12:0ACP) + Glycerol 3-phosphate → 1-acyl-sn-glycerol 3-phosphate(2-) + acyl carrier protein  (cytosol)
   Genes: SPAR74_RS03600 and SPAR74_RS07590
   MetaNetX MNXR55513

29. 1-tetradecanoyl-sn-glycerol 3-phosphate O-acyltransferase (n-C12:0) (AGPAT120), EC 2.3.1.51
   1-acyl-sn-glycerol 3-phosphate(2-) + Dodecanoyl-ACP (n-C12:0ACP) → acyl carrier protein + 1,2-didodecanoyl-sn-glycerol 3-phosphate  (cytosol)
   Genes: SPAR74_RS10935
   MetaNetX MNXR68311

30. CDP-diacylglycerol synthetase (n-C12:0) (DASYN120), EC 2.7.7.41
   CTP + H+ + 1,2-didodecanoyl-sn-glycerol 3-phosphate → CDP-1,2-didodecanoylglycerol + Diphosphate  (cytosol)
   Genes: SPAR74_RS04645
   MetaNetX MNXR68647

31. Phosphatidylglycerol synthase (n-C12:0) (PGSA120), EC 2.7.8.5
   CDP-1,2-didodecanoylglycerol + Glycerol 3-phosphate → CMP + H+ + Phosphatidylglycerophosphate (didodecanoyl, n-C12:0)  (cytosol)
   Genes: SPAR74_RS14070
   MetaNetX MNXR69692

32. phosphatidylglycerol phosphate phosphatase (n-C14:0) (PGPP120), EC 3.1.3.27
   H2O + Phosphatidylglycerophosphate (didodecanoyl, n-C12:0) → Phosphatidylglycerol (didodecanoyl, n-C12:0) + phosphate  (cytosol)
   Genes: SPAR74_RS12455
   MetaNetX MNXR69680

33. glycerol-3-phosphate acyltransferase (C14:0) (G3PAT140), EC 2.3.1.15
   Glycerol 3-phosphate + Myristoyl-ACP (n-C14:0ACP) → 1-tetradecanoyl-sn-glycerol 3-phosphate + acyl carrier protein  (cytosol)
   Genes: SPAR74_RS03600 and SPAR74_RS07590
   MetaNetX MNXR69065

34. 1-tetradecanoyl-sn-glycerol 3-phosphate O-acyltransferase (n-C14:0) (AGPAT140), EC 2.3.1.51
   1-tetradecanoyl-sn-glycerol 3-phosphate + Myristoyl-ACP (n-C14:0ACP) → acyl carrier protein + 1,2-ditetradecanoyl-sn-glycerol 3-phosphate  (cytosol)
   Genes: SPAR74_RS10935
   MetaNetX MNXR81582

35. glycerol-3-phosphate acyltransferase (C14:1) (G3PAT141), EC 2.3.1.15
   Glycerol 3-phosphate + cis-tetradec-7-enoyl-[acyl-carrier protein] (n-C14:1) → 1-tetradec-7-enoyl-sn-glycerol 3-phosphate + acyl carrier protein  (cytosol)
   Genes: SPAR74_RS07590 and SPAR74_RS03600
   MetaNetX MNXR69066

36. 1-tetradec-7-enoyl-sn-glycerol 3-phosphate O-acyltransferase (n-C14:1) (AGPAT141), EC 2.3.1.51
   1-tetradec-7-enoyl-sn-glycerol 3-phosphate + cis-tetradec-7-enoyl-[acyl-carrier protein] (n-C14:1) → acyl carrier protein + 1,2-ditetradec-7-enoyl-sn-glycerol 3-phosphate  (cytosol)
   Genes: SPAR74_RS10935
   MetaNetX MNXR68313

37. CDP-diacylglycerol synthetase (n-C14:1) (DASYN141), EC 2.7.7.41
   CTP + H+ + 1,2-ditetradec-7-enoyl-sn-glycerol 3-phosphate → CDP-1,2-ditetradec-7-enoylglycerol + Diphosphate  (cytosol)
   Genes: SPAR74_RS04645
   MetaNetX MNXR68649

38. Phosphatidylglycerol synthase (n-C14:1) (PGSA141), EC 2.7.8.5
   CDP-1,2-ditetradec-7-enoylglycerol + Glycerol 3-phosphate → CMP + H+ + Phosphatidylglycerophosphate (ditetradec-7-enoyl, n-C14:1)  (cytosol)
   Genes: SPAR74_RS14070
   MetaNetX MNXR69694

39. phosphatidylglycerol phosphate phosphatase (n-C14:1) (PGPP141), EC 3.1.3.27
   H2O + Phosphatidylglycerophosphate (ditetradec-7-enoyl, n-C14:1) → Phosphatidylglycerol (ditetradec-7-enoyl, n-C14:1) + phosphate  (cytosol)
   Genes: SPAR74_RS12455
   MetaNetX MNXR94244

40. glycerol-3-phosphate acyltransferase (C16:0) (G3PAT160), EC 2.3.1.15
   Glycerol 3-phosphate + Palmitoyl-ACP (n-C16:0ACP) → 1-hexadecanoyl-sn-glycerol 3-phosphate + acyl carrier protein  (cytosol)
   Genes: SPAR74_RS03600 and SPAR74_RS07590
   MetaNetX MNXR69067

41. palmitoyl-1-acylglycerol-3-phosphate O-acyltransferase (ACOAAGPAT160), EC 2.3.1.51
   1-hexadecanoyl-sn-glycerol 3-phosphate + Palmitoyl-CoA (n-C16:0CoA) → CoA + 1,2-dihexadecanoyl-sn-glycerol 3-phosphate  (cytosol)
   Genes: SPAR74_RS10935
   MetaNetX MNXR94332

42. CDP-diacylglycerol synthetase (n-C16:0) (DASYN160), EC 2.7.7.41
   CTP + H+ + 1,2-dihexadecanoyl-sn-glycerol 3-phosphate → CDP-1,2-dihexadecanoylglycerol + Diphosphate  (cytosol)
   Genes: SPAR74_RS04645
   MetaNetX MNXR82153

43. Phosphatidylglycerol synthase (n-C16:0) (PGSA160), EC 2.7.8.5
   CDP-1,2-dihexadecanoylglycerol + Glycerol 3-phosphate → CMP + H+ + Phosphatidylglycerophosphate (dihexadecanoyl, n-C16:0)  (cytosol)
   Genes: SPAR74_RS14070
   MetaNetX MNXR69695

44. phosphatidylglycerol phosphate phosphatase (n-C16:0) (PGPP160), EC 3.1.3.27
   H2O + Phosphatidylglycerophosphate (dihexadecanoyl, n-C16:0) → Phosphatidylglycerol (dihexadecanoyl, n-C16:0) + phosphate  (cytosol)
   Genes: SPAR74_RS12455
   MetaNetX MNXR69683

45. 1-hexadecanoyl-sn-glycerol 3-phosphate O-acyltransferase (n-C16:0) (AGPAT160), EC 2.3.1.51
   1-hexadecanoyl-sn-glycerol 3-phosphate + Palmitoyl-ACP (n-C16:0ACP) → acyl carrier protein + 1,2-dihexadecanoyl-sn-glycerol 3-phosphate  (cytosol)
   Genes: SPAR74_RS10935
   MetaNetX MNXR81583

46. glycerol-3-phosphate acyltransferase (C16:1) (G3PAT161), EC 2.3.1.15
   Glycerol 3-phosphate + cis-hexadec-9-enoyl-[acyl-carrier protein] (n-C16:1) → 1-hexadec-9-enoyl-sn-glycerol 3-phosphate + acyl carrier protein  (cytosol)
   Genes: SPAR74_RS07590 and SPAR74_RS03600
   MetaNetX MNXR82925

47. 1-hexadec-7-enoyl-sn-glycerol 3-phosphate O-acyltransferase (n-C16:1) (AGPAT161), EC 2.3.1.51
   1-hexadec-9-enoyl-sn-glycerol 3-phosphate + cis-hexadec-9-enoyl-[acyl-carrier protein] (n-C16:1) → acyl carrier protein + 1,2-dihexadec-9-enoyl-sn-glycerol 3-phosphate  (cytosol)
   Genes: SPAR74_RS10935
   MetaNetX MNXR81585

48. CDP-diacylglycerol synthetase (n-C16:1) (DASYN161), EC 2.7.7.41
   CTP + H+ + 1,2-dihexadec-9-enoyl-sn-glycerol 3-phosphate → CDP-1,2-dihexadec-9-enoylglycerol + Diphosphate  (cytosol)
   Genes: SPAR74_RS04645
   MetaNetX MNXR68652

49. Phosphatidylglycerol synthase (n-C16:1) (PGSA161), EC 2.7.8.5
   CDP-1,2-dihexadec-9-enoylglycerol + Glycerol 3-phosphate → CMP + H+ + Phosphatidylglycerophosphate (dihexadec-9-enoyl, n-C16:1)  (cytosol)
   Genes: SPAR74_RS14070
   MetaNetX MNXR69697

50. phosphatidylglycerol phosphate phosphatase (n-C16:1) (PGPP161), EC 3.1.3.27
   H2O + Phosphatidylglycerophosphate (dihexadec-9-enoyl, n-C16:1) → Phosphatidylglycerol (dihexadec-9-enoyl, n-C16:1) + phosphate  (cytosol)
   Genes: SPAR74_RS12455
   MetaNetX MNXR69685

51. glycerol-3-phosphate acyltransferase (C18:0) (G3PAT180), EC 2.3.1.15
   Glycerol 3-phosphate + Octadecanoyl-ACP (n-C18:0ACP) → 1-octadecanoyl-sn-glycerol 3-phosphate + acyl carrier protein  (cytosol)
   Genes: SPAR74_RS07590 and SPAR74_RS03600
   MetaNetX MNXR82926

52. stearoyl-1-acylglycerol-3-phosphate O-acyltransferase (ACOAAGPAT180), EC 2.3.1.51
   1-octadecanoyl-sn-glycerol 3-phosphate + Stearoyl-CoA (n-C18:0CoA) → CoA + 1,2-dioctadecanoyl-sn-glycerol 3-phosphate  (cytosol)
   Genes: SPAR74_RS10935
   MetaNetX MNXR94334

53. CDP-diacylglycerol synthetase (n-C18:0) (DASYN180), EC 2.7.7.41
   CTP + H+ + 1,2-dioctadecanoyl-sn-glycerol 3-phosphate → CDP-1,2-dioctadecanoylglycerol + Diphosphate  (cytosol)
   Genes: SPAR74_RS04645
   MetaNetX MNXR82154

54. Phosphatidylglycerol synthase (n-C18:0) (PGSA180), EC 2.7.8.5
   CDP-1,2-dioctadecanoylglycerol + Glycerol 3-phosphate → CMP + H+ + Phosphatidylglycerophosphate (dioctadecanoyl, n-C18:0)  (cytosol)
   Genes: SPAR74_RS14070
   MetaNetX MNXR69698

55. phosphatidylglycerol phosphate phosphatase (n-C18:0) (PGPP180), EC 3.1.3.27
   H2O + Phosphatidylglycerophosphate (dioctadecanoyl, n-C18:0) → Phosphatidylglycerol (dioctadecanoyl, n-C18:0) + phosphate  (cytosol)
   Genes: SPAR74_RS12455
   MetaNetX MNXR69686

56. Phosphatidylserine syntase (n-C18:0) (PSSA180), EC 2.7.8.8
   CDP-1,2-dioctadecanoylglycerol + L-serine → CMP + H+ + phosphatidylserine (dioctadecanoyl, n-C18:0)  (cytosol)
   MetaNetX MNXR69817

57. Phosphatidylserine decarboxylase (n-C18:0) (PSD180), EC 4.1.1.65
   H+ + phosphatidylserine (dioctadecanoyl, n-C18:0) → CO2 + phosphatidylethanolamine (dioctadecanoyl, n-C18:0)  (cytosol)
   MetaNetX MNXR69806

58. Phosphatidate phosphatase (n-C18:0) (PAPA180), EC 3.1.3.4
   H2O + 1,2-dioctadecanoyl-sn-glycerol 3-phosphate → 1,2-Diacyl-sn-glycerol (dioctadecanoyl, n-C18:0) + phosphate  (cytosol)
   MetaNetX MNXR94236

59. diacylglycerol kinase (n-C18:0) (DAGK180), EC 2.7.1.107
   1,2-Diacyl-sn-glycerol (dioctadecanoyl, n-C18:0) + ATP → ADP + H+ + 1,2-dioctadecanoyl-sn-glycerol 3-phosphate  (cytosol)
   Genes: SPAR74_RS08350
   MetaNetX MNXR94183

60. 1-octadecanoyl-sn-glycerol 3-phosphate O-acyltransferase (n-C18:0) (AGPAT180), EC 2.3.1.51
   1-octadecanoyl-sn-glycerol 3-phosphate + Octadecanoyl-ACP (n-C18:0ACP) → acyl carrier protein + 1,2-dioctadecanoyl-sn-glycerol 3-phosphate  (cytosol)
   Genes: SPAR74_RS10935
   MetaNetX MNXR81586

61. glycerol-3-phosphate acyltransferase (C18:1) (G3PAT181), EC 2.3.1.15
   Glycerol 3-phosphate + cis-octadec-11-enoyl-[acyl-carrier protein] (n-C18:1) → 1-octadec-11-enoyl-sn-glycerol 3-phosphate + acyl carrier protein  (cytosol)
   Genes: SPAR74_RS03600 and SPAR74_RS07590
   MetaNetX MNXR82928

62. 1-octadec-7-enoyl-sn-glycerol 3-phosphate O-acyltransferase (n-C18:1) (AGPAT181), EC 2.3.1.51
   1-octadec-11-enoyl-sn-glycerol 3-phosphate + cis-octadec-11-enoyl-[acyl-carrier protein] (n-C18:1) → acyl carrier protein + 1,2-dioctadec-11-enoyl-sn-glycerol 3-phosphate  (cytosol)
   Genes: SPAR74_RS10935
   MetaNetX MNXR81588

63. CDP-diacylglycerol synthetase (n-C18:1) (DASYN181), EC 2.7.7.41
   CTP + H+ + 1,2-dioctadec-11-enoyl-sn-glycerol 3-phosphate → CDP-1,2-dioctadec-11-enoylglycerol + Diphosphate  (cytosol)
   Genes: SPAR74_RS04645
   MetaNetX MNXR68654

64. Phosphatidylglycerol synthase (n-C18:1) (PGSA181), EC 2.7.8.5
   CDP-1,2-dioctadec-11-enoylglycerol + Glycerol 3-phosphate → CMP + H+ + Phosphatidylglycerophosphate (dioctadec-11-enoyl, n-C18:1)  (cytosol)
   Genes: SPAR74_RS14070
   MetaNetX MNXR69699

65. phosphatidylglycerol phosphate phosphatase (n-C18:1) (PGPP181), EC 3.1.3.27
   H2O + Phosphatidylglycerophosphate (dioctadec-11-enoyl, n-C18:1) → Phosphatidylglycerol (dioctadec-11-enoyl, n-C18:1) + phosphate  (cytosol)
   Genes: SPAR74_RS12455
   MetaNetX MNXR69687

66. anteisopentadecanoyl-glycerol-3-phosphate O-acyltransferase (G3PATAI15), EC 2.3.1.15
   fa4coa,Anteiso-C15:0 CoA Anteisopentadecanoyl-CoA + Glycerol 3-phosphate + H+ → 1-anteisopentadecanoyl-sn-glycerol 3-phosphate (12-methyl-tetradecanoyl, anteiso-C15) + CoA  (cytosol)
   Genes: SPAR74_RS07590 and SPAR74_RS03600
   MetaNetX MNXR28666

67. anteisopentadecanoyl-1-acylglycerol-3-phosphate O-acyltransferase (ACOAAGPATAI15), EC 2.3.1.51
   1-anteisopentadecanoyl-sn-glycerol 3-phosphate (12-methyl-tetradecanoyl, anteiso-C15) + fa4coa,Anteiso-C15:0 CoA Anteisopentadecanoyl-CoA → CoA + H+ + 1,2-dianteisopentadecanoyl-sn-glycerol 3-phosphate (12-methyl-tetradecanoyl, anteiso-C15)  (cytosol)
   Genes: SPAR74_RS10935
   MetaNetX MNXR28675

68. anteisopentadecanoyl-phosphatidate cytidylyltransferase (DASYNAI15), EC 2.7.7.41
   CTP + H+ + 1,2-dianteisopentadecanoyl-sn-glycerol 3-phosphate (12-methyl-tetradecanoyl, anteiso-C15) → CDP-1,2-dianteisopentadecanoylglycerol (12-methyl-tetradecanoyl, anteiso-C15) + Diphosphate  (cytosol)
   Genes: SPAR74_RS04645
   MetaNetX MNXR80505

69. anteisopentadecanoyl-CDPdiacylglycerolsn-glycerol-3-phosphate 3-phosphatidyltransferase (PGSAAI15), EC 2.7.8.5
   CDP-1,2-dianteisopentadecanoylglycerol (12-methyl-tetradecanoyl, anteiso-C15) + Glycerol 3-phosphate → CMP + H+ + Phosphatidylglycerophosphate (12-methyl-tetradecanoyl, anteiso-C15)  (cytosol)
   Genes: SPAR74_RS14070
   MetaNetX MNXR28720

70. anteisopentadecanoyl-Phosphatidylglycerophosphate phosphohydrolase (PGPPAI15), EC 3.1.3.27
   H2O + Phosphatidylglycerophosphate (12-methyl-tetradecanoyl, anteiso-C15) → Phosphatidylglycerol (12-methyl-tetradecanoyl, anteiso-C15) + phosphate  (cytosol)
   Genes: SPAR74_RS12455
   MetaNetX MNXR28726

71. anteisoheptadecanoyl-glycerol-3-phosphate O-acyltransferase (G3PATAI17), EC 2.3.1.15
   fa12coa,Anteiso-C17:0 CoA Anteisoheptadecanoyl-CoA + Glycerol 3-phosphate → 1-anteisoheptadecanoyl-sn-glycerol 3-phosphate (14-methyl-hexadecanoyl, anteiso-C17) + CoA  (cytosol)
   Genes: SPAR74_RS03600 and SPAR74_RS07590
   MetaNetX MNXR28663

72. anteisoheptadecanoyl-1-acylglycerol-3-phosphate O-acyltransferase (ACOAAGPATAI17), EC 2.3.1.51
   1-anteisoheptadecanoyl-sn-glycerol 3-phosphate (14-methyl-hexadecanoyl, anteiso-C17) + fa12coa,Anteiso-C17:0 CoA Anteisoheptadecanoyl-CoA → CoA + 1,2-dianteisoheptadecanoyl-sn-glycerol 3-phosphate (14-methyl-hexadecanoyl, anteiso-C17)  (cytosol)
   Genes: SPAR74_RS10935
   MetaNetX MNXR28671

73. anteisoheptadecanoyl-phosphatidate cytidylyltransferase (DASYNAI17), EC 2.7.7.41
   CTP + H+ + 1,2-dianteisoheptadecanoyl-sn-glycerol 3-phosphate (14-methyl-hexadecanoyl, anteiso-C17) → CDP-1,2-dianteisoheptadecanoylglycerol (14-methyl-hexadecanoyl, anteiso-C17) + Diphosphate  (cytosol)
   Genes: SPAR74_RS04645
   MetaNetX MNXR80502

74. anteisoheptadecanoyl-CDPdiacylglycerolsn-glycerol-3-phosphate 3-phosphatidyltransferase (PGSAAI17), EC 2.7.8.5
   CDP-1,2-dianteisoheptadecanoylglycerol (14-methyl-hexadecanoyl, anteiso-C17) + Glycerol 3-phosphate → CMP + H+ + Phosphatidylglycerophosphate (14-methyl-hexadecanoyl, anteiso-C17)  (cytosol)
   Genes: SPAR74_RS14070
   MetaNetX MNXR28717

75. anteisoheptadecanoyl-Phosphatidylglycerophosphate phosphohydrolase (PGPPAI17), EC 3.1.3.27
   H2O + Phosphatidylglycerophosphate (14-methyl-hexadecanoyl, anteiso-C17) → Phosphatidylglycerol (14-methyl-hexadecanoyl, anteiso-C17) + phosphate  (cytosol)
   Genes: SPAR74_RS12455
   MetaNetX MNXR28723

76. anteisoheptadecanoyl-CDPdiacylglycerol-serine O-phosphatidyltransferase (PSSAAI17), EC 2.7.8.8
   CDP-1,2-dianteisoheptadecanoylglycerol (14-methyl-hexadecanoyl, anteiso-C17) + L-serine → CMP + H+ + Phosphatidylserine (14-methyl-hexadecanoyl, anteiso-C17)  (cytosol)
   MetaNetX MNXR28684

77. anteisoheptadecanoyl-phosphatidylserine decarboxylase (PSDAI17), EC 4.1.1.65
   H+ + Phosphatidylserine (14-methyl-hexadecanoyl, anteiso-C17) → CO2 + Phosphatidylethanolamine (14-methyl-hexadecanoyl, anteiso-C17)  (cytosol)
   MetaNetX MNXR28690

78. anteisoheptadecanoyl-phosphatidic acid phosphatase (PAAI17P), EC 3.1.3.4
   H2O + 1,2-dianteisoheptadecanoyl-sn-glycerol 3-phosphate (14-methyl-hexadecanoyl, anteiso-C17) → 1,2-Dianteisoheptadecanoyl-sn-glycerol + phosphate  (cytosol)
   MetaNetX MNXR28696

79. anteisoheptadecanoyl-UDP-glucosyltransferase (monoglucosyl) (AIHDUDPMG)
   1,2-Dianteisoheptadecanoyl-sn-glycerol + UDPglucose ⇌ H+ + Monoglucosyl-1,2 dianteisoheptadecanoylglycerol + UDP  (cytosol)
   MetaNetX MNXR80529

80. anteisoheptadecanoyl-UDP-glucosyltransferase (diglucosyl) (AIHDUPDG)
   Monoglucosyl-1,2 dianteisoheptadecanoylglycerol + UDPglucose ⇌ Diglucosyl-1,2 dianteisoheptadecanoylglycerol + H+ + UDP  (cytosol)
   MetaNetX MNXR80520

81. anteisoheptadecanoyl-Diacylglycerol kinase (IAHDGK), EC 2.7.1.107
   1,2-Dianteisoheptadecanoyl-sn-glycerol + ATP → ADP + H+ + 1,2-dianteisoheptadecanoyl-sn-glycerol 3-phosphate (14-methyl-hexadecanoyl, anteiso-C17)  (cytosol)
   Genes: SPAR74_RS08350
   MetaNetX MNXR28711

82. isotetradecanoyl-glycerol-3-phosphate O-acyltransferase (G3PATI14), EC 2.3.1.15
   Glycerol 3-phosphate + H+ + fa1coa,Iso-C14:0 CoA Isotetradecanoyl-CoA → 1-isotetradecanoyl-sn-glycerol 3-phosphate (12-methyl-tridecanoyl, iso-C14) + CoA  (cytosol)
   Genes: SPAR74_RS03600 and SPAR74_RS07590
   MetaNetX MNXR28664

83. isotetradecanoyl-1-acylglycerol-3-phosphate O-acyltransferase (ACOAAGPATI14), EC 2.3.1.51
   1-isotetradecanoyl-sn-glycerol 3-phosphate (12-methyl-tridecanoyl, iso-C14) + fa1coa,Iso-C14:0 CoA Isotetradecanoyl-CoA → CoA + H+ + 1,2-diisotetradecanoyl-sn-glycerol 3-phosphate (12-methyl-tridecanoyl, iso-C14)  (cytosol)
   Genes: SPAR74_RS10935
   MetaNetX MNXR28673

84. isotetradecanoyl-phosphatidate cytidylyltransferase (DASYNI14), EC 2.7.7.41
   CTP + H+ + 1,2-diisotetradecanoyl-sn-glycerol 3-phosphate (12-methyl-tridecanoyl, iso-C14) → CDP-1,2-diisotetradecanoylglycerol (12-methyl-tridecanoyl, iso-C14) + Diphosphate  (cytosol)
   Genes: SPAR74_RS04645
   MetaNetX MNXR80503

85. isotetradecanoyl-CDPdiacylglycerolsn-glycerol-3-phosphate 3-phosphatidyltransferase (PGSAI14), EC 2.7.8.5
   CDP-1,2-diisotetradecanoylglycerol (12-methyl-tridecanoyl, iso-C14) + Glycerol 3-phosphate → CMP + H+ + Phosphatidylglycerophosphate (12-methyltridecanoyl, iso-C14)  (cytosol)
   Genes: SPAR74_RS14070
   MetaNetX MNXR28718

86. isotetradecanoyl-Phosphatidylglycerophosphate phosphohydrolase (PGPPI14), EC 3.1.3.27
   H2O + Phosphatidylglycerophosphate (12-methyltridecanoyl, iso-C14) → Phosphatidylglycerol (12-methyltridecanoyl, iso-C14) + phosphate  (cytosol)
   Genes: SPAR74_RS12455
   MetaNetX MNXR28724

87. isopentadecanoyl-glycerol-3-phosphate O-acyltransferase (G3PATI15), EC 2.3.1.15
   Glycerol 3-phosphate + H+ + fa3coa,Iso-C15:0 CoA Isopentadecanoyl-CoA → 1-isopentadecanoyl-sn-glycerol 3-phosphate (13-methyl-tetradecanoyl, iso-C15) + CoA  (cytosol)
   Genes: SPAR74_RS07590 and SPAR74_RS03600
   MetaNetX MNXR28665

88. isopentadecanoyl-1-acylglycerol-3-phosphate O-acyltransferase (ACOAAGPATI15), EC 2.3.1.51
   1-isopentadecanoyl-sn-glycerol 3-phosphate (13-methyl-tetradecanoyl, iso-C15) + fa3coa,Iso-C15:0 CoA Isopentadecanoyl-CoA → CoA + H+ + 1,2-diisopentadecanoyl-sn-glycerol 3-phosphate (13-methyl-tetradecanoyl, iso-C15)  (cytosol)
   Genes: SPAR74_RS10935
   MetaNetX MNXR28674

89. isopentadecanoyl-phosphatidate cytidylyltransferase (DASYNI15), EC 2.7.7.41
   CTP + H+ + 1,2-diisopentadecanoyl-sn-glycerol 3-phosphate (13-methyl-tetradecanoyl, iso-C15) → CDP-1,2-diisopentadecanoylglycerol (13-methyl-tetradecanoyl, iso-C15) + Diphosphate  (cytosol)
   Genes: SPAR74_RS04645
   MetaNetX MNXR80504

90. isopentadecanoyl-CDPdiacylglycerolsn-glycerol-3-phosphate 3-phosphatidyltransferase (PGSAI15), EC 2.7.8.5
   CDP-1,2-diisopentadecanoylglycerol (13-methyl-tetradecanoyl, iso-C15) + Glycerol 3-phosphate → CMP + H+ + Phosphatidylglycerophosphate (13-methyltetradecanoyl, iso-C15)  (cytosol)
   Genes: SPAR74_RS14070
   MetaNetX MNXR28719

91. isopentadecanoyl-Phosphatidylglycerophosphate phosphohydrolase (PGPPI15), EC 3.1.3.27
   H2O + Phosphatidylglycerophosphate (13-methyltetradecanoyl, iso-C15) → Phosphatidylglycerol (13-methyltetradecanoyl, iso-C15) + phosphate  (cytosol)
   Genes: SPAR74_RS12455
   MetaNetX MNXR28725

92. isohexadecanoyl-glycerol-3-phosphate O-acyltransferase (G3PATI16), EC 2.3.1.15
   Glycerol 3-phosphate + H+ + fa6coa,Iso-C16:0 CoA Isohexadecanoyl-CoA → 1-isohexadecanoyl-sn-glycerol 3-phosphate (14-methyl-pentadecanoyl, iso-C16) + CoA  (cytosol)
   Genes: SPAR74_RS03600 and SPAR74_RS07590
   MetaNetX MNXR28667

93. isohexadecanoyl-1-acylglycerol-3-phosphate O-acyltransferase (ACOAAGPATI16), EC 2.3.1.51
   1-isohexadecanoyl-sn-glycerol 3-phosphate (14-methyl-pentadecanoyl, iso-C16) + fa6coa,Iso-C16:0 CoA Isohexadecanoyl-CoA → CoA + H+ + 1,2-diisohexadecanoyl-sn-glycerol 3-phosphate (14-methyl-pentadecanoyl, iso-C16)  (cytosol)
   Genes: SPAR74_RS10935
   MetaNetX MNXR28676

94. isohexadecanoyl-phosphatidate cytidylyltransferase (DASYNI16), EC 2.7.7.41
   CTP + H+ + 1,2-diisohexadecanoyl-sn-glycerol 3-phosphate (14-methyl-pentadecanoyl, iso-C16) → CDP-1,2-diisohexadecanoylglycerol (14-methyl-pentadecanoyl, iso-C16) + Diphosphate  (cytosol)
   Genes: SPAR74_RS04645
   MetaNetX MNXR80506

95. isohexadecanoyl-CDPdiacylglycerolsn-glycerol-3-phosphate 3-phosphatidyltransferase (PGSAI16), EC 2.7.8.5
   CDP-1,2-diisohexadecanoylglycerol (14-methyl-pentadecanoyl, iso-C16) + Glycerol 3-phosphate → CMP + H+ + Phosphatidylglycerophosphate (14-methylpentadecanoyl, iso-C16)  (cytosol)
   Genes: SPAR74_RS14070
   MetaNetX MNXR28721

96. isohexadecanoyl-Phosphatidylglycerophosphate phosphohydrolase (PGPPI16), EC 3.1.3.27
   H2O + Phosphatidylglycerophosphate (14-methylpentadecanoyl, iso-C16) → Phosphatidylglycerol (14-methylpentadecanoyl, iso-C16) + phosphate  (cytosol)
   Genes: SPAR74_RS12455
   MetaNetX MNXR28727

97. isoheptadecanoyl-glycerol-3-phosphate O-acyltransferase (G3PATI17), EC 2.3.1.15
   Glycerol 3-phosphate + fa11coa, Iso-C17:0 CoA Isoheptadecanoyl-CoA → 1-isoheptadecanoyl-sn-glycerol 3-phosphate (15-methyl-hexadecanoyl, iso-C17) + CoA  (cytosol)
   Genes: SPAR74_RS03600 and SPAR74_RS07590
   MetaNetX MNXR28662

98. isoheptadecanoyl-1-acylglycerol-3-phosphate O-acyltransferase (ACOAAGPATI17), EC 2.3.1.51
   1-isoheptadecanoyl-sn-glycerol 3-phosphate (15-methyl-hexadecanoyl, iso-C17) + fa11coa, Iso-C17:0 CoA Isoheptadecanoyl-CoA → CoA + 1,2-diisoheptadecanoyl-sn-glycerol 3-phosphate (15-methyl-hexadecanoyl, iso-C17)  (cytosol)
   Genes: SPAR74_RS10935
   MetaNetX MNXR28672

99. isoheptadecanoyl-phosphatidate cytidylyltransferase (DASYNI17), EC 2.7.7.41
   CTP + H+ + 1,2-diisoheptadecanoyl-sn-glycerol 3-phosphate (15-methyl-hexadecanoyl, iso-C17) → CDP-1,2-diisoheptadecanoylglycerol (15-methyl-hexadecanoyl, iso-C17) + Diphosphate  (cytosol)
   Genes: SPAR74_RS04645
   MetaNetX MNXR80501

100. isoheptadecanoyl-CDPdiacylglycerolsn-glycerol-3-phosphate 3-phosphatidyltransferase (PGSAI17), EC 2.7.8.5
   CDP-1,2-diisoheptadecanoylglycerol (15-methyl-hexadecanoyl, iso-C17) + Glycerol 3-phosphate → CMP + H+ + Phosphatidylglycerophosphate (15-methyl-hexadecanoyl, iso-C17)  (cytosol)
   Genes: SPAR74_RS14070
   MetaNetX MNXR28716

101. isoheptadecanoyl-Phosphatidylglycerophosphate phosphohydrolase (PGPPI17), EC 3.1.3.27
   H2O + Phosphatidylglycerophosphate (15-methyl-hexadecanoyl, iso-C17) → Phosphatidylglycerol (15-methyl-hexadecanoyl, iso-C17) + phosphate  (cytosol)
   Genes: SPAR74_RS12455
   MetaNetX MNXR28722

102. isoheptadecanoyl-CDPdiacylglycerol-serine O-phosphatidyltransferase (PSSAI17), EC 2.7.8.8
   CDP-1,2-diisoheptadecanoylglycerol (15-methyl-hexadecanoyl, iso-C17) + L-serine → CMP + H+ + Phosphatidylserine (15-methyl-hexadecanoyl, iso-C17)  (cytosol)
   MetaNetX MNXR28683

103. isoheptadecanoyl-phosphatidylserine decarboxylase (PSDI17), EC 4.1.1.65
   H+ + Phosphatidylserine (15-methyl-hexadecanoyl, iso-C17) → CO2 + Phosphatidylethanolamine (15-methyl-hexadecanoyl, iso-C17)  (cytosol)
   MetaNetX MNXR28689

104. isoheptadecanoyl-phosphatidic acid phosphatase (PAI17P), EC 3.1.3.4
   H2O + 1,2-diisoheptadecanoyl-sn-glycerol 3-phosphate (15-methyl-hexadecanoyl, iso-C17) → 1,2-Diisoheptadecanoyl-sn-glycerol + phosphate  (cytosol)
   MetaNetX MNXR28695

105. isoheptadecanoyl-Diacylglycerol kinase (IHDGK), EC 2.7.1.107
   1,2-Diisoheptadecanoyl-sn-glycerol + ATP → ADP + H+ + 1,2-diisoheptadecanoyl-sn-glycerol 3-phosphate (15-methyl-hexadecanoyl, iso-C17)  (cytosol)
   Genes: SPAR74_RS08350
   MetaNetX MNXR28710

106. glycerol-3-phosphate cytidylyltransferase (G3PCT), EC 2.7.7.39
   CTP + Glycerol 3-phosphate + H+ → CDPglycerol + Diphosphate  (cytosol)
   MetaNetX MNXR99874

107. Glycerol-3-Phosphate Dehydrogenase (NAD) (G3PD1), EC 1.1.1.94
   Glycerol 3-phosphate + NAD+ ⇌ Dihydroxyacetone phosphate + H+ + NADH  (cytosol)
   Genes: SPAR74_RS13440
   MetaNetX MNXR2438

108. glycerol-3-phosphate dehydrogenase (NADP) (G3PD2), EC 1.1.1.94
   Glycerol 3-phosphate + NADP+ → Dihydroxyacetone phosphate + H+ + NADPH  (cytosol)
   Genes: SPAR74_RS13440
   Rhea 11099; KEGG R00844; MetaNetX MNXR99877

109. glycerol 3 phosphate oxidase (G3PO), EC 1.1.3.21
   Glycerol 3-phosphate + O2 → Dihydroxyacetone phosphate + Hydrogen peroxide  (cytosol)
   Genes: SPAR74_RS13880
   MetaNetX MNXR14674

110. apolipoprotein N acyl transferase (APAT), EC 2.3.1.-
   Acetyl-CoA + H2O + 2,3,4,5-Tetrahydrodipicolinate ⇌ N Acetyl L 2 amino 6 oxopimelate + CoA  (cytosol)
   Genes: 760815.3.25.peg
   MetaNetX MNXR7835

111. diacylglycerol kinase (n-C12:0) (DAGK120), EC 2.7.1.107
   1,2-Diacyl-sn-glycerol (didodecanoyl, n-C12:0) + ATP → ADP + H+ + 1,2-didodecanoyl-sn-glycerol 3-phosphate  (cytosol)
   Genes: SPAR74_RS08350
   MetaNetX MNXR94179

112. diacylglycerol kinase (n-C14:0) (DAGK140), EC 2.7.1.107
   1,2-Diacyl-sn-glycerol (ditetradecanoyl, n-C14:0) + ATP → ADP + H+ + 1,2-ditetradecanoyl-sn-glycerol 3-phosphate  (cytosol)
   Genes: SPAR74_RS08350
   MetaNetX MNXR94180

113. diacylglycerol kinase (n-C14:1) (DAGK141), EC 2.7.1.107
   1,2-Diacyl-sn-glycerol (ditetradec-7-enoyl, n-C14:1) + ATP → ADP + H+ + 1,2-ditetradec-7-enoyl-sn-glycerol 3-phosphate  (cytosol)
   Genes: SPAR74_RS08350
   MetaNetX MNXR94181

114. diacylglycerol kinase (n-C16:0) (DAGK160), EC 2.7.1.107
   1,2-Diacyl-sn-glycerol (dihexadecanoyl, n-C16:0) + ATP → ADP + H+ + 1,2-dihexadecanoyl-sn-glycerol 3-phosphate  (cytosol)
   Genes: SPAR74_RS08350
   MetaNetX MNXR82117

115. diacylglycerol kinase (n-C16:1) (DAGK161), EC 2.7.1.107
   1,2-Diacyl-sn-glycerol (dihexadec-9-enoyl, n-C16:1) + ATP → ADP + H+ + 1,2-dihexadec-9-enoyl-sn-glycerol 3-phosphate  (cytosol)
   Genes: SPAR74_RS08350
   MetaNetX MNXR94182

116. diacylglycerol kinase (n-C18:1) (DAGK181), EC 2.7.1.107
   1,2-Diacyl-sn-glycerol (dioctadec-11-enoyl, n-C18:1) + ATP → ADP + H+ + 1,2-dioctadec-11-enoyl-sn-glycerol 3-phosphate  (cytosol)
   Genes: SPAR74_RS08350
   MetaNetX MNXR94184

117. Glycerophosphodiester Phosphodiesterase (Glycerophosphocholine) (GPDDA1), EC 3.1.4.2, 3.1.4.46
   sn-Glycero-3-phosphocholine + H2O → Choline + Glycerol 3-phosphate + H+  (cytosol)
   Genes: SPAR74_RS08475
   Rhea 16064; KEGG R01030; MetaNetX MNXR100410

118. Glycerophosphodiester phosphodiesterase (Glycerophosphoethanolamine) (GPDDA2), EC 3.1.4.46
   sn-Glycero-3-phosphoethanolamine + H2O → Ethanolamine + Glycerol 3-phosphate + H+  (cytosol)
   Genes: SPAR74_RS08475
   MetaNetX MNXR2803

119. Glycerophosphodiester phosphodiesterase (Glycerophosphoglycerol) (GPDDA4), EC 3.1.4.46
   Glycerophosphoglycerol + H2O → Glycerol 3-phosphate + Glycerol + H+  (cytosol)
   Genes: SPAR74_RS08475
   MetaNetX MNXR69183

120. anteisopentadecanoyl-Diacylglycerol kinase (IAPDGK), EC 2.7.1.107
   1,2-Dianteisopentadecanoyl-sn-glycerol + ATP → ADP + H+ + 1,2-dianteisopentadecanoyl-sn-glycerol 3-phosphate (12-methyl-tetradecanoyl, anteiso-C15)  (cytosol)
   Genes: SPAR74_RS08350
   MetaNetX MNXR28714

121. isohexadecanoyl-Diacylglycerol kinase (IHXDGK), EC 2.7.1.107
   1,2-Diisohexadecanoyl-sn-glycerol + ATP → ADP + H+ + 1,2-diisohexadecanoyl-sn-glycerol 3-phosphate (14-methyl-pentadecanoyl, iso-C16)  (cytosol)
   Genes: SPAR74_RS08350
   MetaNetX MNXR28715

122. isopentadecanoyl-Diacylglycerol kinase (IPDGK), EC 2.7.1.107
   1,2-Diisopentadecanoyl-sn-glycerol + ATP → ADP + H+ + 1,2-diisopentadecanoyl-sn-glycerol 3-phosphate (13-methyl-tetradecanoyl, iso-C15)  (cytosol)
   Genes: SPAR74_RS08350
   MetaNetX MNXR28713

123. isotetradecanoyl-Diacylglycerol kinase (ITDGK), EC 2.7.1.107
   1,2-Diisotetradecanoyl-sn-glycerol + ATP → ADP + H+ + 1,2-diisotetradecanoyl-sn-glycerol 3-phosphate (12-methyl-tridecanoyl, iso-C14)  (cytosol)
   Genes: SPAR74_RS08350
   MetaNetX MNXR28712